Cardiolipin Biosynthesis CL(a-13:0/i-24:0/a-25:0/i-13:0)[rac] (SMP0493586)

Organism: Homo sapiens
Category: Metabolite Pathway / Metabolic

Summary:
Cardiolipin (CL) is an important component of the inner mitochondrial membrane where it constitutes about 20% of the total lipid composition. It is essential for the optimal function of numerous enzymes that are involved in mitochondrial energy metabolism (Wikipedia). Cardiolipin biosynthesis occurs mainly in the mitochondria, but there also exists an alternative synthesis route for CDP-diacylglycerol that takes place in the endoplasmic reticulum. This second route may supplement this pathway. All membrane-localized enzymes are coloured dark green in the image. First, dihydroxyacetone phosphate (or glycerone phosphate) from glycolysis is used by the cytosolic enzyme glycerol-3-phosphate dehydrogenase [NAD(+)] to synthesize sn-glycerol 3-phosphate. Second, the mitochondrial outer membrane enzyme glycerol-3-phosphate acyltransferase esterifies an acyl-group to the sn-1 position of sn-glycerol 3-phosphate to form 1-acyl-sn-glycerol 3-phosphate (lysophosphatidic acid or LPA). Third, the enzyme 1-acyl-sn-glycerol-3-phosphate acyltransferase converts LPA into phosphatidic acid (PA or 1,2-diacyl-sn-glycerol 3-phosphate) by esterifying an acyl-group to the sn-2 position of the glycerol backbone. PA is then transferred to the inner mitochondrial membrane to continue cardiolipin synthesis. Fourth, magnesium-dependent phosphatidate cytidylyltransferase catalyzes the conversion of PA into CDP-diacylglycerol. Fifth, CDP-diacylglycerol--glycerol-3-phosphate 3-phosphatidyltransferase synthesizes phosphatidylglycerophosphate (PGP). Sixth, phosphatidylglycerophosphatase and protein-tyrosine phosphatase dephosphorylates PGP to form phosphatidylglycerol (PG). Last, cardiolipin synthase catalyzes the synthesis of cardiolipin by transferring a phosphatidyl group from a second CDP-diacylglycerol to PG. It requires a divalent metal cation cofactor.

Proteins:
Glycerol-3-phosphate dehydrogenase [NAD(+)], cytoplasmic (GPD1, P21695); 1-Acyl-sn-glycerol-3-phosphate acyltransferase epsilon (AGPAT5, Q9NUQ2); Phosphatidate cytidylyltransferase 2 (CDS2, O95674); CDP-diacylglycerol--glycerol-3-phosphate 3-phosphatidyltransferase, mitochondrial (PGS1, Q32NB8); Phosphatidylglycerophosphatase and protein-tyrosine phosphatase 1 (PTPMT1, Q8WUK0); Cardiolipin synthase (CRLS1, Q9UJA2); Glycerol-3-phosphate acyltransferase

Genes in the diagram:
GPAM

Metabolites:
Anteisotridecanoyl-CoA; CDP-DG(a-13:0/i-24:0); CDP-DG(a-25:0/i-13:0); Coenzyme A; Cytidine monophosphate; Cytidine triphosphate; Dihydroxyacetone phosphate; Glycerol 3-phosphate; Hydrogen Ion; Isotetracosanoyl-CoA; LysoPA(a-13:0/0:0); NAD; NADH; PA(a-13:0/i-24:0); PG(16:0/16:0); PGP(a-13:0/i-24:0); Phosphate; Pyrophosphate; Water

Reactions among these elements:
1. Dihydroxyacetone phosphate + NADH => Glycerol 3-phosphate + NAD; catalyst: Glycerol-3-phosphate dehydrogenase [NAD(+)], cytoplasmic (GPD1)
2. Anteisotridecanoyl-CoA + Glycerol 3-phosphate => Coenzyme A + LysoPA(a-13:0/0:0); catalyst: Glycerol-3-phosphate acyltransferase (GPAM)
3. LysoPA(a-13:0/0:0) + Isotetracosanoyl-CoA => PA(a-13:0/i-24:0) + Coenzyme A; catalyst: 1-Acyl-sn-glycerol-3-phosphate acyltransferase epsilon (AGPAT5)
4. Cytidine triphosphate + PA(a-13:0/i-24:0) => Pyrophosphate + CDP-DG(a-13:0/i-24:0); catalyst: Phosphatidate cytidylyltransferase 2 (CDS2)
5. CDP-DG(a-13:0/i-24:0) + Glycerol 3-phosphate => PGP(a-13:0/i-24:0) + Cytidine monophosphate; catalyst: CDP-diacylglycerol--glycerol-3-phosphate 3-phosphatidyltransferase, mitochondrial (PGS1)

References:
PMID 16678169, PMID 21173190, PMID 22409430, PMID 16460752, PMID 18238778, PMID 24549054, PMID 7772607, PMID 14702039, PMID 17974005